Base excision repair - Enterobacter roggenkampii 35734
KEGG pathway ecls03410
Organism: Enterobacter roggenkampii 35734 (Prokaryotes > Bacteria > Enterobacteria > Enterobacter)
Projected from a reference pathway through KEGG orthologs, so not all of it need apply to this organism.
Only part of this genome's gene assignments is listed here.
Class: Genetic Information Processing > Replication and repair

Base excision repair (BER) is the predominant DNA damage repair pathway for the processing of small base lesions, derived from oxidation and alkylation damages. BER is normally defined as DNA repair initiated by lesion-specific DNA glycosylases and completed by either of the two sub-pathways: short-patch BER where only one nucleotide is replaced and long-patch BER where 2-13 nucleotides are replaced. Each sub-pathway of BER relies on the formation of protein complexes that assemble at the site of the DNA lesion and facilitate repair in a coordinated fashion. This process of complex formation appears to provide an increase in specificity and efficiency to the BER pathway, thereby facilitating the maintenance of genome integrity by preventing the accumulation of highly toxic repair intermediates.

## Genes
LI67_001870: 3-methyladenine DNA glycosylase [K01246; EC 3.2.2.20]
ligB (LI67_001400): DNA ligase (NAD+) [K01972; EC 6.5.1.2]
ligA (LI67_017295): DNA ligase (NAD+) [K01972; EC 6.5.1.2]
LI67_018150: uracil-DNA glycosylase [K03648; EC 3.2.2.27]
